UDP-N-acetyl-D-glucosamine biosynthesis in Pseudomonas aeruginosa PAO1
Subsystem of genome-scale metabolic model for Pseudomonas aeruginosa PAO1 (medeirosfilho1/Integration-paeruginosa), a genome-scale metabolic model of Pseudomonas aeruginosa PAO1. It holds 3 reactions and 2 genes.

1. D-Glucosamine 1-phosphate 1,6-phosphomutase, EC 5.4.2.10
   D-Glucosamine phosphate ⇌ D-Glucosamine1-phosphate  (cytosol)
   Genes: glmM [PA4749]
   Note: PROTEIN_ASSOCIATION: GlmM
PROTEIN_CLASS: 5.4.2.10
SOURCE: iMO1056|Opt208964
DGR: 0
DGR_ERROR: 2
KEGG: R02060
METACYC: 5.4.2.10-RXN.c
BIGG: PGAMT
IMO1056: PGAMT
KEGG_PATHWAY: Amino sugar and nucleotide sugar metabolism
METACYC_PATHWAY: Biosynthesis|CARBO-BIOSYNTHESIS|Carbohydrates-Biosynthesis|Cell-Structure-Biosynthesis|Cell-Wall-Biosynthesis|Lipopolysaccharide-Biosynthesis|O-Antigen-Biosynthesis|OANTIGEN-PWY|PWY-6404|PWY-6749|Polyamine-Biosynthesis|SUGAR-NUCLEOTIDES|UDP-NAc-Glucosamine-Biosynthesis|UDPNAGSYN-PWY
MODELSEED_PATHWAY: Scenario:Sialic Acid Metabolism/N acetylneuraminate to CMP N a

2. Acetyl-CoA:D-glucosamine-1-phosphate N-acetyltransferase, EC 2.3.1.157
   Acetyl-CoA + D-Glucosamine1-phosphate → CoA + H+ + N-Acetyl-D-glucosamine1-phosphate  (cytosol)
   Genes: glmU [PA5552]
   Note: PROTEIN_ASSOCIATION: GlmU
PROTEIN_CLASS: 2.3.1.157
SOURCE: iMO1056|Opt208964
DGR: -5.29
DGR_ERROR: 1.26
KEGG: R05332
METACYC: 2.3.1.157-RXN.c
BIGG: G1PACTr
IMO1056: G1PACT
KEGG_PATHWAY: Amino sugar and nucleotide sugar metabolism
METACYC_PATHWAY: Biosynthesis|Cell-Structure-Biosynthesis|Cell-Wall-Biosynthesis|Lipopolysaccharide-Biosynthesis|O-Antigen-Biosynthesis|OANTIGEN-PWY|PWY-6404|Polyamine-Biosynthesis|UDP-NAc-Glucosamine-Biosynthesis|UDPNAGSYN-PWY
MODELSEED_PATHWAY: Scenario:Sialic Acid Metabolism/N acetylneuraminate to CMP N acetylneuraminate;Scenario:UDP-N-acetylmuramate from Fructose-

3. UTP:N-acetyl-alpha-D-glucosamine-1-phosphate uridylyltransferase, EC 2.7.7.23
   UTP + N-Acetyl-D-glucosamine1-phosphate → PPi + UDP-N-acetylglucosamine  (cytosol)
   Genes: glmU [PA5552]
   Note: PROTEIN_ASSOCIATION: GlmU
PROTEIN_CLASS: 2.7.7.23
SOURCE: iMO1056|Opt208964
DGR: 1.07
DGR_ERROR: 0.75
KEGG: R00416
METACYC: 2.7.7.64-RXN.c.metaexp.N-ACETYL-D-GLUCOSAMINE-1-P_UDP-N-ACETYL-D-GLUCOSAMINE|NAG1P-URIDYLTRANS-RXN.c
BIGG: UAGDPr
IMO1056: UAGDP
KEGG_PATHWAY: Amino sugar and nucleotide sugar metabolism
METACYC_PATHWAY: Biosynthesis|Carbohydrates-Biosynthesis|Cell-Structure-Biosynthesis|Cell-Wall-Biosynthesis|Lipopolysaccharide-Biosynthesis|O-Antigen-Biosynthesis|OANTIGEN-PWY|PWY-5514|PWY-6404|PWY-6981|Polyamine-Biosynthesis|Polysaccharides-Biosynthesis|UDP-NAc-Glucosamine-Biosynthesis|U